EMBL GEMs Pediococcus pentosaceus ATCC 25745: genome-scale metabolic model of Pediococcus pentosaceus ATCC 25745
Built automatically with CarveMe from the RefSeq genome (Machado et al. 2018, PMID 30192979).

The model has 1062 reactions, 802 metabolites and 403 genes. Metabolites by compartment: cytosol 562, extracellular space 139, periplasm 101.
The model file names no subsystems; reactions are grouped by the subsystem or pathway that their identifiers have in BiGG, VMH, KEGG or MetaCyc, so a group may be only a fragment of its pathway.

Subsystems (reactions, genes):
- Exchange and demand reactions: 139, 0
- Glycerophospholipid metabolism: 97, 8
- Cell Envelope Biosynthesis: 94, 26
- Transport: 88, 67
- Transport, Inner Membrane: 73, 28
- Cofactor and Prosthetic Group Biosynthesis: 64, 44
- Nucleotide Salvage Pathway: 64, 35
- Alternate Carbon Metabolism: 62, 40
- Transport, extracellular: 37, 21
- Transport, Outer Membrane Porin: 29, 1
- Purine and Pyrimidine Biosynthesis: 22, 20
- Glycolysis / Gluconeogenesis: 20, 24
- Inorganic Ion Transport and Metabolism: 16, 9
- Methionine Metabolism: 12, 5
- Carbohydrates and related molecules: 10, 8
- Threonine and Lysine Metabolism: 10, 10
- Oxidative Phosphorylation: 10, 8
- Cysteine Metabolism: 9, 7
- Membrane Metabolism: 9, 1
- Nucleotides and nucleic acids: 8, 6
- Arginine and proline metabolism: 8, 6
- Reactions with no subsystem: 8, 6
- Membrane Lipid Metabolism: 7, 9
- Folate Metabolism: 7, 5
- Murein Recycling: 6, 1
- Pyruvate metabolism: 6, 6
- Amino acids and related molecules: 6, 4
- Alanine and Aspartate Metabolism: 6, 7
- Sterol Biosynthesis: 6, 3
- Glycine and Serine Metabolism: 6, 5
- Pentose phosphate pathway: 6, 6
- Transport, Outer Membrane: 5, 1
- Butanoate metabolism: 5, 2
- Citric Acid Cycle: 5, 2
- Vitamins and Cofactor Biosynthesis: 5, 2
- Aromatic Compounds Degradation, B Ketoadipate pathway: 4, 2
- Nucleotide Metabolism: 4, 4
- Aromatic Compound degradation: 4, 1
- Methylglyoxal Metabolism: 3, 4
- Starch and sucrose metabolism: 3, 3
- Purine metabolism: 3, 3
- Pyrimidine metabolism: 3, 2
- Fatty Acid Metabolism: 3, 0
- Glyoxylate Metabolism: 3, 2
- Murein Biosynthesis: 3, 4
- Anaplerotic Reactions: 3, 3
- Valine, leucine, and isoleucine metabolism: 2, 1
- Amino Acid Metabolism: 2, 1
- Glycerolipid metabolism: 2, 3
- ATP-driven transport: 2, 4
- Nitrogen metabolism: 2, 1
- Membrane bioenergetics: 2, 1
- Folate biosynthesis: 2, 0
- Riboflavin metabolism: 2, 2
- Polyprenyl Metabolism: 2, 1
- Energy Metabolism: 2, 0
- Galactose metabolism: 2, 2
- Glycine, serine and threonine metabolism: 2, 0
- Biomass and maintenance functions: 2, 3
- TCA cycle: 2, 3
- Gluconeogenesis: 2, 1
- Glycine, serine, alanine, and threonine metabolism: 2, 1
- Carbohydrate Metabolism: 1, 1
- Vitamins & Cofactor Biosynthesis: 1, 1
- Pyruvate Met: 1, 1
- Nucleotides: 1, 1
- Purine metabolism (De novo): 1, 2
- Redox Metabolism: 1, 1
- beta-Alanine metabolism: 1, 0
- ARG transport: 1, 1
- Alternate Carbon and Nitrogen source, Amines and Polyamines Metabolism: 1, 1
- Fatty acid synthesis: 1, 0
- Fructose and mannose metabolism: 1, 1
- Phosphate and sulfur: 1, 0
- One carbon pool by folate: 1, 0
- Glutamate metabolism: 1, 1
- Putative Transporters: 1, 1
- Glyoxylate and dicarboxylate metabolism: 1, 0
- Calvin cycle/Pentose phosphate pathway: 1, 0
- Central Metabolism: 1, 1
- Inositol Metabolism: 1, 0
- NAD Metabolism: 1, 1
- Nicotinate and nicotinamide metabolism: 1, 1
- Propanoate metabolism: 1, 0
- Histidine metabolism: 1, 1
- Pyridoxine Metabolism: 1, 0
- Raffinose Metabolism: 1, 1
- Alanine, aspartate and glutamate metabolism: 1, 0
- FUM transport: 1, 1
- Thiamine metabolism: 1, 1
- Aminosugar metabolism: 1, 1

Biomass reaction Biomass reaction: 0.000215957 10-Formyltetrahydrofolate + 0.497466 L-Alanine + 0.000215957 S-Adenosyl-L-methionine + 0.286451 L-Arginine + 0.233442 L-Asparagine + 0.233442 L-Aspartate + 52.4155 ATP + 0.00504062 Calcium + 0.00504062 Chloride + 0.000557809 Coenzyme A + 9.68419e-05 Co2+ + 0.129292 CTP + 0.000686609 Cu2+ + 0.0886878 L-Cysteine + 0.0253397 DATP + 0.0261638 DCTP + 0.0261638 DGTP + 0.0253397 DTTP + 0.000215957 Flavin adenine dinucleotide oxidized + 0.00650293 Fe2+ + 0.00756142 Fe3+ + 0.254849 L-Glutamine + 0.254849 L-Glutamate + 0.59329 Glycine + 0.208303 GTP + 47.0666 H2O + 0.0917461 L-Histidine + 0.281354 L-Isoleucine + 0.189029 Potassium + 0.436303 L-Leucine + 0.332324 L-Lysine + 0.148832 L-Methionine + 0.00840103 Magnesium + 0.000215957 5,10-Methylenetetrahydrofolate + 0.000669178 Mn2+ + 9.68419e-05 Menaquinol 8 + 0.00177318 Nicotinamide adenine dinucleotide + 0.000432883 Nicotinamide adenine dinucleotide phosphate + 0.179414 L-Phenylalanine + 0.214074 L-Proline + 0.000215957 Pyridoxal 5'-phosphate + 0.000215957 Riboflavin + 0.208977 L-Serine + 0.004201 Sulfate + 0.000215957 5,6,7,8-Tetrahydrofolate + 0.000215957 Thiamine diphosphate + 0.245675 L-Threonine + 0.0550478 L-Tryptophan + 0.133541 L-Tyrosine + 0.0968419 Undecaprenyl-diphospho-N-acetylmuramoyl-(N-acetylglucosamine)-L-ala-D-glu-meso-2,6-diaminopimeloyl-D-ala-D-ala + 0.139553 UTP + 0.409798 L-Valine + 0.000330231 Zinc => 52.2462 ADP + 52.2462 H+ + 52.242 Phosphate + 0.749462 Diphosphate